# Mismatch repair - Stutzerimonas stutzeri 28a24
KEGG pathway pstt03430
Organism: Stutzerimonas stutzeri 28a24 (Prokaryotes > Bacteria > other Gammaproteobacteria > Stutzerimonas)
Derived from the reference map by orthology, which does not show that the pathway is active here.
Only part of this genome's gene assignments is listed here.
Class: Genetic Information Processing > Replication and repair

Genes
  sbcB (CH92_05140): exodeoxyribonuclease I [K01141; EC 3.1.11.1]
  CH92_06425: DNA polymerase III subunit alpha [K02337; EC 2.7.7.7]
  CH92_00010: DNA polymerase III subunit beta [K02338; EC 2.7.7.7]
  CH92_15530: DNA polymerase III subunit chi [K02339; EC 2.7.7.7]
  CH92_18725: DNA polymerase III subunit delta [K02340; EC 2.7.7.7]
  CH92_06920: DNA polymerase III subunit delta' [K02341; EC 2.7.7.7]
  CH92_12035: DNA polymerase III subunit epsilon [K02342; EC 2.7.7.7]
  CH92_08525: DNA polymerase III subunit gamma/tau [K02343; EC 2.7.7.7]
  CH92_03420: single-strand DNA-binding protein [K03111]
  CH92_06195: DNA mismatch repair protein MutS [K03555]
  mutL (CH92_18040): DNA mismatch repair protein MutL [K03572]
  CH92_15310: exodeoxyribonuclease VII large subunit [K03601; EC 3.1.11.6]
  CH92_18255: exodeoxyribonuclease VII small subunit [K03602; EC 3.1.11.6]
  uvrD (CH92_00930): ATP-dependent DNA helicase UvrD/PcrA/SRS2 [K03657; EC 5.6.2.4]
  CH92_15220: single-stranded-DNA-specific exonuclease [K07462; EC 3.1.-.-]
